Pathway: Metabolic pathways - Pseudomonas phenolilytica (part 7 of 8)
KEGG pathway pphn01100
Organism: Pseudomonas phenolilytica (Prokaryotes > Bacteria > other Gammaproteobacteria > Pseudomonas)
Projected from a reference pathway through KEGG orthologs, so not all of it need apply to this organism.

Further reactions
- ATP <=> 3',5'-Cyclic AMP. ATP <=> 3',5'-Cyclic AMP + Diphosphate (R00089, EC 4.6.1.1). Catalysed by adenylate cyclase: HU825_11735; adenylate cyclase, class 1: HU825_07160.
- 3',5'-Cyclic AMP <=> AMP. 3',5'-Cyclic AMP + H2O <=> AMP (R00191, EC 3.1.4.53). Catalysed by 3',5'-cyclic-AMP phosphodiesterase: cpdA (HU825_02905).
- dATP <=> dADP. dATP + Pyruvate <=> dADP + Phosphoenolpyruvate (R01138, EC 2.7.1.40). Catalysed by pyruvate kinase: pyk.
- dADP <=> dAMP. ATP + dAMP <=> ADP + dADP (R01547, EC 2.7.4.3). Catalysed by adenylate kinase: adk.
- dAMP <=> Deoxyadenosine. dAMP + H2O <=> Deoxyadenosine + Orthophosphate (R02088, EC 3.1.3.5). Catalysed by 5'/3'-nucleotidase: surE.
- ATP <=> dATP. ATP + Formate <=> dATP + CO2 + H2O (R11634, EC 1.1.98.6). Catalysed by ribonucleoside-triphosphate reductase (formate): HU825_08760.
- Methanesulfonic acid <=> Sulfite. Methanesulfonic acid + Reduced FMN + Oxygen <=> FMN + Sulfite + H2O + Formaldehyde (R10206, EC 1.14.14.34, 1.14.14.5). Catalysed by FMN reductase: ssuE (HU825_14340); alkanesulfonate monooxygenase: ssuD (HU825_14330).
- Cob(I)yrinate a,c diamide <=> Adenosyl cobyrinate a,c diamide. Cob(I)yrinate a,c diamide + ATP <=> Adenosyl cobyrinate a,c diamide + Triphosphate (R05220, EC 2.5.1.17). Catalysed by cob(I)alamin adenosyltransferase: HU825_00985; cob(I)alamin adenosyltransferase: cobO.
- 1-(5'-Phosphoribosyl)-5-amino-4-imidazolecarboxamide <=> 5-Amino-4-imidazolecarboxyamide. 1-(5'-Phosphoribosyl)-5-amino-4-imidazolecarboxamide + Diphosphate <=> 5-Amino-4-imidazolecarboxyamide + 5-Phospho-alpha-D-ribose 1-diphosphate (R04378, EC 2.4.2.7). Catalysed by adenine phosphoribosyltransferase: HU825_15170.
- Hypoxanthine <=> Adenine. Adenine + H2O <=> Hypoxanthine + Ammonia (R01244, EC 3.5.4.2). Catalysed by adenine deaminase: HU825_08195.
- IMP <=> Hypoxanthine. IMP + Diphosphate <=> Hypoxanthine + 5-Phospho-alpha-D-ribose 1-diphosphate (R01132, EC 2.4.2.8). Catalysed by hypoxanthine phosphoribosyltransferase: HU825_01065.
- Dimethylallyl diphosphate <=> tRNA containing 6-isopentenyladenosine. Dimethylallyl diphosphate + tRNA adenine <=> Diphosphate + tRNA containing 6-isopentenyladenosine (R01122, EC 2.5.1.75). Catalysed by tRNA dimethylallyltransferase: miaA (HU825_02375).
- 3-Methyl-2-oxobutanoic acid <=> L-Valine. L-Valine + Pyruvate <=> 3-Methyl-2-oxobutanoic acid + L-Alanine (R01215, EC 2.6.1.66). Catalysed by alanine-synthesizing transaminase: HU825_17665.
- 3-Methyl-2-oxobutanoic acid <=> L-Valine. L-Valine + H2O + NAD+ <=> 3-Methyl-2-oxobutanoic acid + Ammonia + NADH + H+ (R01434, EC 1.4.1.9). Catalysed by leucine dehydrogenase: HU825_08785.
- (S)-3-Methyl-2-oxopentanoic acid <=> L-Isoleucine. L-Isoleucine + NAD+ + H2O <=> (S)-3-Methyl-2-oxopentanoic acid + Ammonia + NADH + H+ (R02196, EC 1.4.1.9). Catalysed by leucine dehydrogenase: HU825_08785.
- D-Fructose 1-phosphate <=> Glycerone phosphate. D-Fructose 1-phosphate <=> Glycerone phosphate + D-Glyceraldehyde (R02568, EC 4.1.2.13). Catalysed by fructose-bisphosphate aldolase, class II: fba.
- beta-D-Glucose <=> beta-D-Glucose 6-phosphate. ATP + beta-D-Glucose <=> ADP + beta-D-Glucose 6-phosphate (R01600, EC 2.7.1.2). Catalysed by glucokinase: HU825_01915, HU825_17010.
- CTP <=> CMP. CTP + H2O <=> CMP + Diphosphate (R00515, EC 3.6.1.9, 3.6.1.-). Catalysed by nucleoside triphosphate diphosphatase: mazG; nucleoside triphosphate pyrophosphatase: maf (HU825_09115).
- CMP <=> Cytosine. CMP + H2O <=> Cytosine + D-Ribose 5-phosphate (R00510, EC 3.2.2.10). Catalysed by pyrimidine/purine-5'-nucleotide nucleosidase: HU825_05395.
- CMP <=> Cytidine. CMP + H2O <=> Cytidine + Orthophosphate (R00511, EC 3.1.3.5). Catalysed by 5'/3'-nucleotidase: surE.
- Uracil <=> Cytosine. Cytosine + H2O <=> Uracil + Ammonia (R00974, EC 3.5.4.1). Catalysed by cytosine/creatinine deaminase: codA (HU825_08245).
- Cytidine <=> Cytosine. Cytidine + Orthophosphate <=> Cytosine + alpha-D-Ribose 1-phosphate (R02296, EC 2.4.2.2). Catalysed by purine/pyrimidine-nucleoside phosphorylase: HU825_13495.
- CDP <=> CMP. ATP + CMP <=> ADP + CDP (R00512, EC 2.7.4.25). Catalysed by CMP/dCMP kinase: cmk (HU825_13925).
- dCTP <=> dUTP. dCTP + H2O <=> dUTP + Ammonia (R02325, EC 3.5.4.13). Catalysed by dCTP deaminase: HU825_10425.
- dUDP <=> dUMP. ATP + dUMP <=> ADP + dUDP (R02098, EC 2.7.4.9). Catalysed by dTMP kinase: HU825_18050.
- dUTP <=> UTP. UTP + Formate <=> dUTP + CO2 + H2O (R11635, EC 1.1.98.6). Catalysed by ribonucleoside-triphosphate reductase (formate): HU825_08760.
- CTP <=> dCTP. CTP + Formate <=> dCTP + CO2 + H2O (R11636, EC 1.1.98.6). Catalysed by ribonucleoside-triphosphate reductase (formate): HU825_08760.
- D-Serine <=> Pyruvate. D-Serine <=> Pyruvate + Ammonia (R00221, EC 4.3.1.18). Catalysed by D-serine dehydratase: HU825_09605.
- L-Serine <=> Dehydroalanine. L-Serine <=> Dehydroalanine + H2O (R00590, EC 4.3.1.17). Catalysed by L-serine dehydratase: HU825_13100.
- L-Serine <=> 5,10-Methylenetetrahydromethanopterin. L-Serine + 5,6,7,8-Tetrahydromethanopterin <=> 5,10-Methylenetetrahydromethanopterin + Glycine + H2O (R09099, EC 2.1.2.1). Catalysed by glycine hydroxymethyltransferase: HU825_08410, HU825_13105.
- D-Glycerate <=> 2-Hydroxy-3-oxopropanoate. D-Glycerate + NAD+ <=> 2-Hydroxy-3-oxopropanoate + NADH + H+ (R01745, EC 1.1.1.60). Catalysed by 2-hydroxy-3-oxopropionate reductase: HU825_00800.
- D-Glycerate <=> 2-Hydroxy-3-oxopropanoate. D-Glycerate + NADP+ <=> 2-Hydroxy-3-oxopropanoate + NADPH + H+ (R01747, EC 1.1.1.60). Catalysed by 2-hydroxy-3-oxopropionate reductase: HU825_00800.
- N-Acetyl-D-glucosamine <=> N-Acetyl-alpha-D-glucosamine 1-phosphate. N-Acetyl-D-glucosamine + ATP <=> N-Acetyl-alpha-D-glucosamine 1-phosphate + ADP (R08968, EC 2.7.1.162, 2.7.1.-). Catalysed by N-acetylmuramate 1-kinase: HU825_07540.
- Chitobiose <=> N-Acetyl-D-glucosamine. Chitobiose + H2O <=> 2 N-Acetyl-D-glucosamine (R00022, EC 3.2.1.52). Catalysed by beta-N-acetylhexosaminidase: nagZ (HU825_13020).
- Uroporphyrinogen I <=> Coproporphyrinogen I. Uroporphyrinogen I <=> Coproporphyrinogen I + 4 CO2 (R04972, EC 4.1.1.37). Catalysed by uroporphyrinogen decarboxylase: hemE.
- Heme <=> Heme O. Heme + H2O + trans,trans-Farnesyl diphosphate <=> Heme O + Diphosphate (R07411, EC 2.5.1.141). Catalysed by heme o synthase: HU825_04810.
- Heme O <=> Heme A. Heme O + H2O + 2 Acceptor <=> Heme A + 2 Reduced acceptor (R07412, EC 1.17.99.9). Catalysed by heme a synthase: HU825_04805.
- Hydroxyproline <=> L-1-Pyrroline-3-hydroxy-5-carboxylate. Hydroxyproline + NAD+ <=> L-1-Pyrroline-3-hydroxy-5-carboxylate + NADH + H+ (R03291, EC 1.5.1.2). Catalysed by pyrroline-5-carboxylate reductase: HU825_06540.
- Hydroxyproline <=> L-1-Pyrroline-3-hydroxy-5-carboxylate. Hydroxyproline + NADP+ <=> L-1-Pyrroline-3-hydroxy-5-carboxylate + NADPH + H+ (R03293, EC 1.5.1.2). Catalysed by pyrroline-5-carboxylate reductase: HU825_06540.
- alpha-D-Ribose 1-phosphate <=> D-Ribose 5-phosphate (R01057, EC 5.4.2.2). Catalysed by phosphoglucomutase: HU825_04935; phosphomannomutase / phosphoglucomutase: HU825_06980.
- UMP <=> UTP. UTP + H2O <=> UMP + Diphosphate (R00662, EC 3.6.1.9, 3.6.1.-). Catalysed by nucleoside triphosphate diphosphatase: mazG; nucleoside triphosphate pyrophosphatase: maf; UTP pyrophosphatase: HU825_05360.
- UMP <=> Uridine. UMP + H2O <=> Uridine + Orthophosphate (R00963, EC 3.1.3.5). Catalysed by 5'/3'-nucleotidase: surE.
- UMP <=> Uracil. UMP + Diphosphate <=> Uracil + 5-Phospho-alpha-D-ribose 1-diphosphate (R00966, EC 2.4.2.9). Catalysed by uracil phosphoribosyltransferase: upp (HU825_01070); pyrimidine operon attenuation protein / uracil phosphoribosyltransferase: pyrR (HU825_06575).
- UMP <=> Uracil. UMP + H2O <=> Uracil + D-Ribose 5-phosphate (R12955, EC 3.2.2.10). Catalysed by pyrimidine/purine-5'-nucleotide nucleosidase: HU825_05395.
- Riboflavin <=> FMN. FMN + H2O <=> Riboflavin + Orthophosphate (R00548, EC 3.1.3.102). Catalysed by FMN hydrolase / 5-amino-6-(5-phospho-D-ribitylamino)uracil phosphatase: HU825_07120.
- Thiamin diphosphate <=> Thiamin monophosphate. Thiamin diphosphate + H2O <=> Thiamin monophosphate + Orthophosphate (R00615, EC 3.6.1.-). Catalysed by ribosome biogenesis GTPase / thiamine phosphate phosphatase: rsgA.
- Thiamin diphosphate <=> Thiamin triphosphate. Thiamin diphosphate + ADP <=> Thiamin triphosphate + AMP (R11319, EC 2.7.4.3). Catalysed by adenylate kinase: adk.
- Inositol 1-phosphate <=> myo-Inositol. Inositol 1-phosphate + H2O <=> myo-Inositol + Orthophosphate (R01185, EC 3.1.3.25). Catalysed by myo-inositol-1(or 4)-monophosphatase: HU825_11180, HU825_12675.
- Triacylated phosphatidyl-myo-inositol dimannoside <=> Triacylated phosphatidyl-myo-inositol trimannoside. GDP-D-mannose + Triacylated phosphatidyl-myo-inositol dimannoside <=> GDP + Triacylated phosphatidyl-myo-inositol trimannoside (R11994, EC 2.4.1.-). Catalysed by alpha-1,6-mannosyltransferase: HU825_12240.
- Menaquinone <=> Menaquinol. Menaquinone + H+ + NADH <=> Menaquinol + NAD+ (R02964, EC 1.6.5.2). Catalysed by NAD(P)H dehydrogenase (quinone): wrbA (HU825_00695), wrbA (HU825_14825), wrbA (HU825_17145).
- 2-Polyprenyl-6-methoxyphenol <=> 2-Polyprenyl-6-methoxy-1,4-benzoquinone. 2-Polyprenyl-6-methoxyphenol + Oxygen <=> 2-Polyprenyl-6-methoxy-1,4-benzoquinone + H2O (R08773, EC 1.14.13.-). Catalysed by 2-octaprenyl-6-methoxyphenol hydroxylase: ubiH.
- 2-Polyprenyl-6-methoxy-1,4-benzoquinone <=> 2-Polyprenyl-3-methyl-6-methoxy-1,4-benzoquinone. 2-Polyprenyl-6-methoxy-1,4-benzoquinone + S-Adenosyl-L-methionine <=> 2-Polyprenyl-3-methyl-6-methoxy-1,4-benzoquinone + S-Adenosyl-L-homocysteine (R08774). Catalysed by demethylmenaquinone methyltransferase / 2-methoxy-6-polyprenyl-1,4-benzoquinol methylase: ubiE.
- 2-Polyprenyl-3-methyl-6-methoxy-1,4-benzoquinone <=> 2-Polyprenyl-3-methyl-5-hydroxy-6-methoxy-1,4-benzoquinone. 2-Polyprenyl-3-methyl-6-methoxy-1,4-benzoquinone + Reduced acceptor + Oxygen <=> 2-Polyprenyl-3-methyl-5-hydroxy-6-methoxy-1,4-benzoquinone + Acceptor + H2O (R08775, EC 1.14.13.-). Catalysed by 3-demethoxyubiquinol 3-hydroxylase: coq7.
- Links Ubiquinol and Ubiquinone. 2 Ubiquinol + Oxygen + 4 H+ <=> 2 Ubiquinone + 2 H2O + 4 H+ (R11325, EC 7.1.1.7). Catalysed by cytochrome bd ubiquinol oxidase subunit I: HU825_10615, HU825_13800; cytochrome bd ubiquinol oxidase subunit II: cydB (HU825_10620), cydB (HU825_13805).
- Carboxynorspermidine <=> Norspermidine. Carboxynorspermidine <=> Norspermidine + CO2 (R09082, EC 4.1.1.96). Catalysed by carboxynorspermidine decarboxylase: HU825_01285.
- meso-2,6-Diaminoheptanedioate <=> UDP-N-acetylmuramoyl-L-alanyl-gamma-D-glutamyl-meso-2,6-diaminopimelate. ATP + UDP-N-acetylmuramoyl-L-alanyl-D-glutamate + meso-2,6-Diaminoheptanedioate <=> ADP + Orthophosphate + UDP-N-acetylmuramoyl-L-alanyl-gamma-D-glutamyl-meso-2,6-diaminopimelate (R02788, EC 6.3.2.13). Catalysed by UDP-N-acetylmuramoyl-L-alanyl-D-glutamate--2,6-diaminopimelate ligase: HU825_09420.
- UDP-N-acetylmuramoyl-L-alanyl-gamma-D-glutamyl-meso-2,6-diaminopimelate <=> UDP-N-acetylmuramoyl-L-alanyl-D-glutamyl-6-carboxy-L-lysyl-D-alanyl-D-alanine. ATP + UDP-N-acetylmuramoyl-L-alanyl-gamma-D-glutamyl-meso-2,6-diaminopimelate + D-Alanyl-D-alanine <=> ADP + Orthophosphate + UDP-N-acetylmuramoyl-L-alanyl-D-glutamyl-6-carboxy-L-lysyl-D-alanyl-D-alanine (R04617, EC 6.3.2.10). Catalysed by UDP-N-acetylmuramoyl-tripeptide--D-alanyl-D-alanine ligase: HU825_09425.
- UDP-N-acetylmuramoyl-L-alanyl-D-glutamyl-6-carboxy-L-lysyl-D-alanyl-D-alanine <=> Undecaprenyl-diphospho-N-acetylmuramoyl-L-alanyl-D-glutamyl-meso-2,6-diaminopimeloyl-D-alanyl-D-alanine. UDP-N-acetylmuramoyl-L-alanyl-D-glutamyl-6-carboxy-L-lysyl-D-alanyl-D-alanine + di-trans,poly-cis-Undecaprenyl phosphate <=> UMP + Undecaprenyl-diphospho-N-acetylmuramoyl-L-alanyl-D-glutamyl-meso-2,6-diaminopimeloyl-D-alanyl-D-alanine (R05630, EC 2.7.8.13). Catalysed by phospho-N-acetylmuramoyl-pentapeptide-transferase: HU825_09430.
- Undecaprenyl-diphospho-N-acetylmuramoyl-L-alanyl-D-glutamyl-meso-2,6-diaminopimeloyl-D-alanyl-D-alanine <=> Undecaprenyl-diphospho-N-acetylmuramoyl-(N-acetylglucosamine)-L-alanyl-D-glutamyl-meso-2,6-diaminopimeloyl-D-alanyl-D-alanine. Undecaprenyl-diphospho-N-acetylmuramoyl-L-alanyl-D-glutamyl-meso-2,6-diaminopimeloyl-D-alanyl-D-alanine + UDP-N-acetyl-alpha-D-glucosamine <=> Undecaprenyl-diphospho-N-acetylmuramoyl-(N-acetylglucosamine)-L-alanyl-D-glutamyl-meso-2,6-diaminopimeloyl-D-alanyl-D-alanine + UDP (R05032, EC 2.4.1.227). Catalysed by UDP-N-acetylglucosamine--N-acetylmuramyl-(pentapeptide) pyrophosphoryl-undecaprenol N-acetylglucosamine transferase: murG (HU825_09445).
- UDP-glucose <=> D-Glucose 1-phosphate. UDP-glucose + H2O <=> UMP + D-Glucose 1-phosphate (R00287, EC 3.6.1.9). Catalysed by nucleoside triphosphate diphosphatase: mazG.
- Sucrose <=> D-Glucose + D-Fructose. Sucrose + H2O <=> D-Fructose + D-Glucose (R00801, EC 3.2.1.20). Catalysed by alpha-glucosidase: HU825_01820.
- alpha,alpha-Trehalose <=> D-Glucose. alpha,alpha-Trehalose + H2O <=> 2 D-Glucose (R00010, EC 3.2.1.28). Catalysed by alpha,alpha-trehalase: treF (HU825_03385).
- UDP-glucose <=> alpha,alpha'-Trehalose 6-phosphate. UDP-glucose + alpha-D-Glucose 6-phosphate <=> UDP + alpha,alpha'-Trehalose 6-phosphate (R02737, EC 2.4.1.15). Catalysed by trehalose 6-phosphate synthase: otsA (HU825_01250).
- alpha,alpha'-Trehalose 6-phosphate <=> alpha,alpha-Trehalose. alpha,alpha'-Trehalose 6-phosphate + H2O <=> alpha,alpha-Trehalose + Orthophosphate (R02778, EC 3.1.3.12). Catalysed by trehalose 6-phosphate phosphatase: otsB (HU825_01255).
- Cellobiose <=> D-Glucose. Cellobiose + H2O <=> 2 D-Glucose (R00306, EC 3.2.1.21). Catalysed by beta-glucosidase: bglX.
- Cellulose <=> Cellodextrin. Cellulose + H2O <=> Cellulose + Cellodextrin (R11307, EC 3.2.1.4). Catalysed by endoglucanase: HU825_11545.
- Cellodextrin <=> Cellobiose. Cellodextrin + (n-2) H2O <=> (n-2) D-Glucose + Cellobiose (R02887, EC 3.2.1.21). Catalysed by beta-glucosidase: bglX.
- Cellodextrin <=> Cellobiose (R11308, EC 3.2.1.4). Catalysed by endoglucanase: HU825_11545.
- beta-D-Glucoside <=> D-Glucose. beta-D-Glucoside + H2O <=> D-Glucose + ROH (R03527, EC 3.2.1.21). Catalysed by beta-glucosidase: bglX.
- O-Succinyl-L-homoserine <=> L-Homocysteine. O-Succinyl-L-homoserine + Hydrogen sulfide <=> L-Homocysteine + Succinate (R01288, EC 2.5.1.-). Catalysed by O-succinylhomoserine sulfhydrylase: HU825_13380.
- Toluate <=> cis-1,2-Dihydroxy-4-methylcyclohexa-3,5-diene-1-carboxylate. Toluate + Oxygen + NADPH + H+ <=> cis-1,2-Dihydroxy-4-methylcyclohexa-3,5-diene-1-carboxylate + NADP+ (R05291, EC 1.14.12.-). Catalysed by benzoate/toluate 1,2-dioxygenase subunit alpha: benA; benzoate/toluate 1,2-dioxygenase subunit beta: benB; benzoate/toluate 1,2-dioxygenase reductase component: HU825_11440.
- cis-1,2-Dihydroxy-4-methylcyclohexa-3,5-diene-1-carboxylate <=> 4-Methylcatechol. cis-1,2-Dihydroxy-4-methylcyclohexa-3,5-diene-1-carboxylate + NADP+ <=> 4-Methylcatechol + CO2 + NADPH + H+ (R05293, EC 1.3.1.67). Catalysed by dihydroxycyclohexadiene carboxylate dehydrogenase: HU825_11445.
- 4-Hydroxybenzoyl-CoA <=> 4-Hydroxybenzoate. 4-Hydroxybenzoyl-CoA + H2O <=> 4-Hydroxybenzoate + CoA (R01301, EC 3.1.2.23). Catalysed by 4-hydroxybenzoyl-CoA thioesterase: ybgC (HU825_00600).
- 3-Hydroxyanthranilate <=> Cinnavalininate. 2 3-Hydroxyanthranilate + 4 Oxygen <=> Cinnavalininate + 2 Superoxide + 2 Hydrogen peroxide + 2 H+ (R02670, EC 1.11.1.6). Catalysed by catalase: katE (HU825_05355), HU825_07955.
- Nicotinate D-ribonucleotide <=> Nicotinate. Nicotinate D-ribonucleotide + Diphosphate + ADP + Orthophosphate <=> Nicotinate + 5-Phospho-alpha-D-ribose 1-diphosphate + ATP + H2O + H+ (R01724, EC 6.3.4.21). Catalysed by nicotinate phosphoribosyltransferase: pncB (HU825_00840).
- Nicotinate D-ribonucleotide <=> Deamino-NAD+. Deamino-NAD+ + H2O <=> AMP + Nicotinate D-ribonucleotide (R03004, EC 3.6.1.22, 3.6.1.9). Catalysed by NAD+ diphosphatase: nudC (HU825_15405); nucleoside triphosphate diphosphatase: mazG.
- Nicotinate D-ribonucleotide <=> Nicotinate D-ribonucleoside. Nicotinate D-ribonucleotide + H2O <=> Nicotinate D-ribonucleoside + Orthophosphate (R03346, EC 3.1.3.5). Catalysed by 5'/3'-nucleotidase: surE.
- NAD+ <=> NADP+. ATP + NAD+ <=> ADP + NADP+ (R00104, EC 2.7.1.23). Catalysed by NAD+ kinase: HU825_13855.
- NAD+ <=> NADP+. NADPH + NAD+ <=> NADP+ + NADH (R00112, EC 1.6.1.1). Catalysed by NAD(P) transhydrogenase: sthA (HU825_18205).
- NAD+ <=> Nicotinamide. NAD+ + Histone N6-acetyl-L-lysine + H2O <=> Nicotinamide + Histone-L-lysine + O-Acetyl-ADP-ribose + H+ (R10633, EC 2.3.1.286). Catalysed by NAD-dependent protein deacetylase/lipoamidase: HU825_13620.
- NAD+ <=> Nicotinamide. NAD+ + Protein N6-acetyl-L-lysine + H2O <=> Nicotinamide + Protein lysine + O-Acetyl-ADP-ribose + H+ (R10634, EC 2.3.1.286). Catalysed by NAD-dependent protein deacetylase/lipoamidase: HU825_13620.
- NAD+ <=> NADP+. NADPH + NAD+ + H+ <=> NADP+ + NADH + H+ (R13176, EC 7.1.1.1). Catalysed by proton-translocating NAD(P)+ transhydrogenase subunit alpha: HU825_05480, HU825_05485, HU825_14800, HU825_14805; proton-translocating NAD(P)+ transhydrogenase subunit beta: HU825_05475, HU825_14810.
- dGDP <=> dGTP. dGTP + Pyruvate <=> dGDP + Phosphoenolpyruvate (R01858, EC 2.7.1.40). Catalysed by pyruvate kinase: pyk.
- dGDP <=> dGMP. ATP + dGMP <=> ADP + dGDP (R02090, EC 2.7.4.8). Catalysed by guanylate kinase: gmk.
- dCDP <=> dCMP. ATP + dCMP <=> ADP + dCDP (R01665, EC 2.7.4.25). Catalysed by CMP/dCMP kinase: cmk.
- 4-Methyl-2-oxopentanoate <=> L-Leucine. L-Leucine + H2O + NAD+ <=> 4-Methyl-2-oxopentanoate + Ammonia + NADH + H+ (R01088, EC 1.4.1.9). Catalysed by leucine dehydrogenase: HU825_08785.
- L-Alanine <=> D-Alanine (R00401, EC 5.1.1.1). Catalysed by alanine racemase: alr (HU825_02290).
- (1R,6S)-1,6-Dihydroxycyclohexa-2,4-diene-1-carboxylate <=> Benzoate. Benzoate + NADPH + H+ + Oxygen <=> (1R,6S)-1,6-Dihydroxycyclohexa-2,4-diene-1-carboxylate + NADP+ (R05622, EC 1.14.12.10). Catalysed by benzoate/toluate 1,2-dioxygenase subunit alpha: benA; benzoate/toluate 1,2-dioxygenase subunit beta: benB; benzoate/toluate 1,2-dioxygenase reductase component: HU825_11440.
- 2,3-Dihydroxytoluene <=> 2-Hydroxy-6-keto-2,4-heptadienoate. 2,3-Dihydroxytoluene + Oxygen <=> 2-Hydroxy-6-keto-2,4-heptadienoate (R04089, EC 1.13.11.2). Catalysed by catechol 2,3-dioxygenase: HU825_05025.
- Formate <=> CO2. Formate + NAD+ <=> H+ + CO2 + NADH (R00519, EC 1.17.1.9). Catalysed by formate dehydrogenase major subunit: fdnG (HU825_06025); formate dehydrogenase iron-sulfur subunit: fdxH (HU825_06020); formate dehydrogenase subunit gamma: HU825_06015.
- Formate <=> CO2. Formate + Coenzyme F420 <=> CO2 + Reduced coenzyme F420 (R10797, EC 1.17.98.3). Catalysed by formate dehydrogenase (coenzyme F420) alpha subunit: fdhF.
- L-Citrulline <=> L-Arginine. L-Arginine + H2O <=> L-Citrulline + Ammonia (R00552, EC 3.5.3.6). Catalysed by arginine deiminase: arcA (HU825_15780).
- 4-Guanidinobutanal <=> 4-Guanidinobutanoate. 4-Guanidinobutanal + NAD+ + H2O <=> 4-Guanidinobutanoate + NADH + H+ (R03177, EC 1.2.1.54). Catalysed by 4-guanidinobutyraldehyde dehydrogenase / NAD-dependent aldehyde dehydrogenase: HU825_04505.
- Indole <=> L-Tryptophan. L-Serine + Indole <=> L-Tryptophan + H2O (R00674, EC 4.2.1.20). Catalysed by tryptophan synthase alpha chain: HU825_04875; tryptophan synthase beta chain: trpB.
- Pyridoxal phosphate <=> Pyridoxamine phosphate. Pyridoxamine phosphate + H2O + Oxygen <=> Pyridoxal phosphate + Ammonia + Hydrogen peroxide (R00277, EC 1.4.3.5). Catalysed by pyridoxamine 5'-phosphate oxidase: pdxH.
- D-Glucono-1,5-lactone <=> beta-D-Glucose. beta-D-Glucose + NAD+ <=> D-Glucono-1,5-lactone + NADH + H+ (R01520, EC 1.1.1.47). Catalysed by glucose 1-dehydrogenase: HU825_03390.
- D-Glucono-1,5-lactone <=> beta-D-Glucose. beta-D-Glucose + NADP+ <=> D-Glucono-1,5-lactone + NADPH + H+ (R01521, EC 1.1.1.47). Catalysed by glucose 1-dehydrogenase: HU825_03390.
- D-Glucono-1,5-lactone <=> D-Glucose. D-Glucose + Ubiquinone <=> D-Glucono-1,5-lactone + Ubiquinol (R06620, EC 1.1.5.2). Catalysed by quinoprotein glucose dehydrogenase: HU825_11965.
- D-Gluconic acid <=> 6-Phospho-D-gluconate. ATP + D-Gluconic acid <=> ADP + 6-Phospho-D-gluconate (R01737, EC 2.7.1.12). Catalysed by gluconokinase: HU825_14050.
- O-Phospho-L-serine <=> L-Cysteine. O-Phospho-L-serine + Hydrogen sulfide <=> L-Cysteine + Orthophosphate (R07274, EC 2.5.1.47). Catalysed by cysteine synthase: cysK.
- Androstenedione <=> Androsta-1,4-diene-3,17-dione. Androstenedione + Acceptor <=> Androsta-1,4-diene-3,17-dione + Reduced acceptor (R09884, EC 1.3.99.4). Catalysed by 3-oxosteroid 1-dehydrogenase: HU825_14720.
- Androsta-1,4-diene-3,17-dione <=> 9alpha-Hydroxyandrosta-1,4-diene-3,17-dione. Androsta-1,4-diene-3,17-dione + 2 Reduced ferredoxin + 2 H+ + Oxygen <=> 9alpha-Hydroxyandrosta-1,4-diene-3,17-dione + 2 Oxidized ferredoxin + H2O (R09860, EC 1.14.15.30). Catalysed by 3-ketosteroid 9alpha-monooxygenase subunit A: HU825_14425; 3-ketosteroid 9alpha-monooxygenase subunit B: HU825_08370, HU825_14710.
- 3-Hydroxy-9,10-secoandrosta-1,3,5(10)-triene-9,17-dione <=> 3,4-Dihydroxy-9,10-secoandrosta-1,3,5(10)-triene-9,17-dione. 3-Hydroxy-9,10-secoandrosta-1,3,5(10)-triene-9,17-dione + Reduced FMN + Oxygen <=> 3,4-Dihydroxy-9,10-secoandrosta-1,3,5(10)-triene-9,17-dione + FMN + H2O (R09819, EC 1.14.14.12). Catalysed by 3-hydroxy-9,10-secoandrosta-1,3,5(10)-triene-9,17-dione monooxygenase: HU825_14725.
- 3,4-Dihydroxy-9,10-secoandrosta-1,3,5(10)-triene-9,17-dione <=> 3-Hydroxy-5,9,17-trioxo-4,5:9,10-disecoandrosta-1(10),2-dien-4-oate. 3,4-Dihydroxy-9,10-secoandrosta-1,3,5(10)-triene-9,17-dione + Oxygen <=> 3-Hydroxy-5,9,17-trioxo-4,5:9,10-disecoandrosta-1(10),2-dien-4-oate (R04597, EC 1.13.11.25). Catalysed by 3,4-dihydroxy-9,10-secoandrosta-1,3,5(10)-triene-9,17-dione 4,5-dioxygenase: HU825_14510.
- 3-Hydroxy-5,9,17-trioxo-4,5:9,10-disecoandrosta-1(10),2-dien-4-oate <=> 3-[(3aS,4S,7aS)-7a-Methyl-1,5-dioxo-octahydro-1H-inden-4-yl]propanoate. 3-Hydroxy-5,9,17-trioxo-4,5:9,10-disecoandrosta-1(10),2-dien-4-oate + H2O <=> 3-[(3aS,4S,7aS)-7a-Methyl-1,5-dioxo-octahydro-1H-inden-4-yl]propanoate + (2Z,4Z)-2-Hydroxyhexa-2,4-dienoate (R09883, EC 3.7.1.17). Catalysed by 4,5:9,10-diseco-3-hydroxy-5,9,17-trioxoandrosta-1(10),2-diene-4-oate hydrolase: HU825_14570.
- 3-[(3aS,4S,7aS)-7a-Methyl-1,5-dioxo-octahydro-1H-inden-4-yl]propanoate <=> 3-[(3aS,4S,7aS)-7a-Methyl-1,5-dioxo-octahydro-1H-inden-4-yl]propanoyl-CoA. ATP + 3-[(3aS,4S,7aS)-7a-Methyl-1,5-dioxo-octahydro-1H-inden-4-yl]propanoate + CoA <=> AMP + Diphosphate + 3-[(3aS,4S,7aS)-7a-Methyl-1,5-dioxo-octahydro-1H-inden-4-yl]propanoyl-CoA (R10769, EC 6.2.1.41). Catalysed by HIP---CoA ligase: HU825_14705.
- Thymine <=> Thymidine. Thymidine + Orthophosphate <=> Thymine + 2-Deoxy-D-ribose 1-phosphate (R01570, EC 2.4.2.2, 2.4.2.4). Catalysed by thymidine phosphorylase: HU825_01970; purine/pyrimidine-nucleoside phosphorylase: HU825_13495.
- dTTP <=> dTMP. dTTP + H2O <=> dTMP + Diphosphate (R11323, EC 3.6.1.9, 3.6.1.-). Catalysed by nucleoside triphosphate diphosphatase: mazG; nucleoside triphosphate pyrophosphatase: maf.
- dTMP <=> Thymine. dTMP + H2O <=> Thymine + 2-Deoxy-D-ribose 1-phosphate (R12956, EC 3.2.2.10). Catalysed by pyrimidine/purine-5'-nucleotide nucleosidase: HU825_05395.
- Thymidine <=> dTMP. dTMP + H2O <=> Thymidine + Orthophosphate (R01569, EC 3.1.3.5). Catalysed by 5'/3'-nucleotidase: surE.
- Toluene <=> o-Cresol. Toluene + Oxygen + NADH + H+ <=> o-Cresol + NAD+ + H2O (R03560, EC 1.14.13.243). Catalysed by phenol/toluene 2-monooxygenase (NADH) P3/A3: HU825_05005; phenol/toluene 2-monooxygenase (NADH) P1/A1: HU825_05015; phenol/toluene 2-monooxygenase (NADH) P2/A2: HU825_05010; phenol/toluene 2-monooxygenase (NADH) P4/A4: HU825_05000; phenol/toluene 2-monooxygenase (NADH) P5/A5: HU825_04995; phenol/toluene 2-monooxygenase (NADH) P0/A0: HU825_05020.
- o-Cresol <=> 2,3-Dihydroxytoluene. o-Cresol + Oxygen + NADH + H+ <=> 2,3-Dihydroxytoluene + NAD+ + H2O (R03608, EC 1.14.13.243). Catalysed by phenol/toluene 2-monooxygenase (NADH) P3/A3: HU825_05005; phenol/toluene 2-monooxygenase (NADH) P1/A1: HU825_05015; phenol/toluene 2-monooxygenase (NADH) P2/A2: HU825_05010; phenol/toluene 2-monooxygenase (NADH) P4/A4: HU825_05000; phenol/toluene 2-monooxygenase (NADH) P5/A5: HU825_04995; phenol/toluene 2-monooxygenase (NADH) P0/A0: HU825_05020.
- 7,8-Diaminononanoate <=> 8-Amino-7-(carboxyamino)nonanoate. 7,8-Diaminononanoate + CO2 <=> 8-Amino-7-(carboxyamino)nonanoate (R12933, EC 6.3.3.3). Catalysed by dethiobiotin synthetase: bioD.
- 3-Hydroxypimeloyl-CoA <=> 3-Oxopimeloyl-CoA. 3-Hydroxypimeloyl-CoA + NAD+ <=> 3-Oxopimeloyl-CoA + NADH + H+ (R05305, EC 1.1.1.35). Catalysed by 3-hydroxyacyl-CoA dehydrogenase / enoyl-CoA hydratase / 3-hydroxybutyryl-CoA epimerase / enoyl-CoA isomerase: fadB; 3-hydroxyacyl-CoA dehydrogenase: HU825_04550.
- 3-Oxopimeloyl-CoA <=> Glutaryl-CoA. 3-Oxopimeloyl-CoA + CoA <=> Glutaryl-CoA + Acetyl-CoA (R05586, EC 2.3.1.16). Catalysed by acetyl-CoA acyltransferase: fadA, HU825_16795.
- Biotin <=> Biotinyl-5'-AMP. ATP + Biotin <=> Diphosphate + Biotinyl-5'-AMP (R01074, EC 6.3.4.15). Catalysed by BirA family transcriptional regulator, biotin operon repressor / biotin---[acetyl-CoA-carboxylase] ligase: birA (HU825_07715).
- Biotinyl-5'-AMP <=> Holo-[carboxylase]. Biotinyl-5'-AMP + Apo-[carboxylase] <=> AMP + Holo-[carboxylase] (R05145, EC 6.3.4.15). Catalysed by BirA family transcriptional regulator, biotin operon repressor / biotin---[acetyl-CoA-carboxylase] ligase: birA.
- (S)-Ureidoglycolate <=> Urea. (S)-Ureidoglycolate <=> Glyoxylate + Urea (R00776, EC 4.3.2.3). Catalysed by ureidoglycolate lyase: HU825_10225.
- HCO3- <=> CO2. HCO3- + H+ <=> CO2 + H2O (R10092, EC 4.2.1.1). Catalysed by carbonic anhydrase: can (HU825_01245), HU825_06145.
- alpha-Maltose 1-phosphate <=> Amylose. alpha-Maltose 1-phosphate + Amylose(n) <=> Orthophosphate + Amylose(n+2) (R09994, EC 2.4.99.16). Catalysed by starch synthase (maltosyl-transferring): HU825_15005.
- Starch <=> Dextrin. Starch <=> Dextrin + Maltose (R02112, EC 3.2.1.1). Catalysed by maltose alpha-D-glucosyltransferase / alpha-amylase: treS (HU825_15000).
- Maltodextrin <=> Maltose. Maltodextrin + H2O <=> Maltose (R11262, EC 3.2.1.1). Catalysed by maltose alpha-D-glucosyltransferase / alpha-amylase: treS.
- Maltose <=> D-Glucose. Maltose + H2O <=> 2 D-Glucose (R00028, EC 3.2.1.20). Catalysed by alpha-glucosidase: HU825_01820.
- Maltose <=> alpha,alpha-Trehalose (R01557, EC 5.4.99.16). Catalysed by maltose alpha-D-glucosyltransferase / alpha-amylase: treS.
- Maltose <=> D-Glucose. Amylose + n D-Glucose <=> n Maltose (R05196, EC 2.4.1.25). Catalysed by 4-alpha-glucanotransferase: malQ.
- S-Adenosyl-L-homocysteine <=> S-Inosyl-L-homocysteine. S-Adenosyl-L-homocysteine + H2O <=> S-Inosyl-L-homocysteine + Ammonia (R00193, EC 3.5.4.28). Catalysed by 5-methylthioadenosine/S-adenosylhomocysteine deaminase: HU825_12705.
- Tetrahydrobiopterin <=> 4a-Hydroxytetrahydrobiopterin. L-Phenylalanine + Tetrahydrobiopterin + Oxygen <=> L-Tyrosine + 4a-Hydroxytetrahydrobiopterin (R07211, EC 1.14.16.1). Catalysed by phenylalanine-4-hydroxylase: HU825_08855.
- 4a-Hydroxytetrahydrobiopterin <=> Dihydrobiopterin. 4a-Hydroxytetrahydrobiopterin <=> Dihydrobiopterin + H2O (R04734, EC 4.2.1.96). Catalysed by 4a-hydroxytetrahydrobiopterin dehydratase: HU825_08850.
- Tetrahydrobiopterin <=> 7,8-Dihydrobiopterin. Tetrahydrobiopterin + NADP+ <=> 7,8-Dihydrobiopterin + NADPH + H+ (R11765, EC 1.5.1.3). Catalysed by dihydrofolate reductase: HU825_03835.
- O-Acetyl-L-serine <=> S-Sulfo-L-cysteine. O-Acetyl-L-serine + Thiosulfate <=> S-Sulfo-L-cysteine + Acetate (R03132, EC 2.5.1.144). Catalysed by S-sulfo-L-cysteine synthase (O-acetyl-L-serine-dependent): cysM (HU825_18330).
- Naringenin <=> Naringenin 7-O-beta-D-glucoside. Naringenin 7-O-beta-D-glucoside + H2O <=> Naringenin + beta-D-Glucose (R13081, EC 3.2.1.21). Catalysed by beta-glucosidase: bglX.
- Ectoine <=> 5-Hydroxyectoine. Ectoine + 2-Oxoglutarate + Oxygen <=> 5-Hydroxyectoine + Succinate + CO2 (R08050, EC 1.14.11.55). Catalysed by ectoine hydroxylase: thpD (HU825_06085).
- (S)-4-Hydroxymandelonitrile <=> Dhurrin. Dhurrin + H2O <=> (S)-4-Hydroxymandelonitrile + beta-D-Glucose (R10035, EC 3.2.1.21). Catalysed by beta-glucosidase: bglX.
- Reduced FMN <=> FMN. Reduced FMN + NADP+ <=> FMN + NADPH + H+ (R05706, EC 1.5.1.38). Catalysed by FMN reductase: ssuE.
- Reduced FMN <=> Dimethylbenzimidazole. Reduced FMN + Oxygen <=> Dimethylbenzimidazole + D-Erythrose 4-phosphate + H2O (R09083, EC 1.13.11.79). Catalysed by 5,6-dimethylbenzimidazole synthase: bluB (HU825_10670).
- Reduced FMN <=> Prenylated FMNH2. Dimethylallyl phosphate + Reduced FMN <=> Prenylated FMNH2 + Orthophosphate (R11225, EC 2.5.1.129). Catalysed by flavin prenyltransferase: HU825_02415.
- S-(Hydroxymethyl)glutathione <=> S-Formylglutathione. S-(Hydroxymethyl)glutathione + NAD+ <=> S-Formylglutathione + NADH + H+ (R06983, EC 1.1.1.284). Catalysed by S-(hydroxymethyl)glutathione dehydrogenase / alcohol dehydrogenase: HU825_12565.
- S-Formylglutathione <=> Formate. S-Formylglutathione + H2O <=> Formate + Glutathione (R00527, EC 3.1.2.12). Catalysed by S-formylglutathione hydrolase: fghA (HU825_12570).
- Molybdoenzyme molybdenum cofactor <=> Guanylyl molybdenum cofactor. Molybdoenzyme molybdenum cofactor + GTP <=> Guanylyl molybdenum cofactor + Diphosphate (R11581, EC 2.7.7.77). Catalysed by molybdenum cofactor guanylyltransferase: mobA (HU825_15985).
- Propanoate <=> Propanoyl-CoA. ATP + Propanoate + CoA <=> AMP + Diphosphate + Propanoyl-CoA (R00925, EC 6.2.1.1). Catalysed by acetyl-CoA synthetase: acs.
- Propanoate <=> Propanoyl phosphate. ATP + Propanoate <=> ADP + Propanoyl phosphate (R01353, EC 2.7.2.1). Catalysed by acetate kinase: HU825_09635.
